N-glycan biosynthesis in Saccharomyces cerevisiae S288C
Subsystem of The Consensus Genome-Scale Metabolic Model of Yeast (hongzhonglu/digital_cell_course), a genome-scale metabolic model of Saccharomyces cerevisiae S288C. It holds 10 reactions and 20 genes.

reaction | equation | compartment | EC | gene rule | PMID
r_0192: alpha 1,2-mannosyltransferase | beta-D-mannosyldiacetylchitobiosyldiphosphodolichol + GDP-alpha-D-mannose + H+ → alpha-D-mannosyl-beta-D-mannosyldiacetylchitobiosyldiphosphodolichol + GDP | Golgi | 2.4.1.- | KTR4 or KTR3 or KRE2 or YUR1 or KTR2 or KTR5 or KTR1 or KTR6 | 14752117, 21623372, 8631921, 9020857
r_0361: dolichyl-phosphate D-mannosyltransferase | dolichyl phosphate [cytoplasm] + GDP-alpha-D-mannose [cytoplasm] → dolichyl D-mannosyl phosphate [endoplasmic reticulum] + GDP [cytoplasm] + H+ [cytoplasm] | several | 2.4.1.83 | DPM1 | -
r_0362: dolichyl-phosphate-mannose--protein mannosyltransferase | dolichyl D-mannosyl phosphate → dolichyl phosphate + mannan | endoplasmic reticulum | 2.4.1.109 | (PMT2 and PMT1) or PMT5 or PMT4 or PMT3 | -
r_4253: dolichyl beta-D-glucosyl phosphate:D-Glc-alpha-(1->3)-D-Glc-alpha-(1->3)-D-Man-alpha-(1->2)-D-Man-alpha-(1->2)-D-Man-alpha-(1->3)-[D-Man-alpha-(1->2)-D-Man-alpha-(1->3)-[D-Man-alpha-(1->2)-D-Man-alpha-(1->6)]-D-Man-alpha-(1->6)]-D-Man-beta-(1->4)-D-GlcNAc-beta-(1->4)-D-GlcNAc-diphosphodolichol alpha-1,2-glucosyltransferase | H+ + Dolichyl beta-D-glucosyl phosphate + G10599 ⇌ dolichyl phosphate + G00008 | endoplasmic reticulum | 2.4.1.256 | DIE2 | -
r_4321: dolichyl beta-D-glucosyl phosphate:D-Glc-alpha-(1->3)-D-Man-alpha-(1->2)-D-Man-alpha-(1->2)-D-Man-alpha-(1->3)-[D-Man-alpha-(1->2)-D-Man-alpha-(1->3)-[D-Man-alpha-(1->2)-D-Man-alpha-(1->6)]-D-Man-alpha-(1->6)]-D-Man-beta-(1->4)-D-GlcNAc-beta-(1->4)-D-GlcNAc-diphosphodolichol alpha-1,3-glucosyltransferase | H+ + Dolichyl beta-D-glucosyl phosphate + G10598 ⇌ dolichyl phosphate + G10599 | endoplasmic reticulum | 2.4.1.265 | ALG8 | -
r_4328: UDPglucose:dolichyl-phosphate beta-D-glucosyltransferase | dolichyl phosphate + UDP-D-glucose ⇌ 2 H+ + UDP + Dolichyl beta-D-glucosyl phosphate | endoplasmic reticulum | 2.4.1.117 | ALG5 | -
r_4271: Endoplasmic reticulum mannosyl-oligosaccharide 1,2-alpha-mannosidase (EC 3.2.1.113) (ER alpha-1,2-mannosidase) (Man(9)-alpha-mannosidase) | 4 H2O + G00011 ⇌ G00012 + 4 D-mannose | endoplasmic reticulum | 3.2.1.113, 3.2.1.- | MNS1 or MNL2 | -
r_4272: alpha 1,2-mannosyloligosaccharide alpha-D-mannohydrolase | H2O + G00011 ⇌ G10694 + D-mannose | endoplasmic reticulum | 3.2.1.113, 3.2.1.- | MNS1 or MNL2 | -
r_4310: GDP-mannose:glycolipid 1,2-alpha-D-mannosyltransferase | 2 GDP-alpha-D-mannose + G00005 ⇌ 2 H+ + 2 GDP + G10526 | endoplasmic reticulum | 2.4.1.131 | ALG11 | -
r_4311: GDP-mannose:glycolipid 1,2-alpha-D-mannosyltransferase | 2 GDP-alpha-D-mannose + G10526 ⇌ 2 H+ + 2 GDP + G00006 | endoplasmic reticulum | 2.4.1.131 | ALG11 | -

Genes: KTR4, KTR3, KRE2, YUR1, KTR2, KTR5, KTR1, KTR6, DPM1, PMT2, PMT1, PMT5, PMT4, PMT3, DIE2, MNS1, MNL2, ALG11, ALG8, ALG5